Cardiolipin Biosynthesis CL(a-13:0/a-15:0/i-18:0/i-20:0) (SMP0044195, PW045099)

Organism: Homo sapiens
Category: Disease

Summary
Cardiolipin (CL) is an important component of the inner mitochondrial membrane where it constitutes about 20% of the total lipid composition. It is essential for the optimal function of numerous enzymes that are involved in mitochondrial energy metabolism. (Wikipedia) Cardiolipin biosynthesis occurs mainly in the mitochondria, but there also exists an alternative synthesis route for CDP-diacylglycerol that takes place in the endoplasmic reticulum. This second route may supplement this pathway. All membrane-localized enzymes are coloured dark green in the image. First, dihydroxyacetone phosphate (or glycerone phosphate) from glycolysis is used by the cytosolic enzyme glycerol-3-phosphate dehydrogenase [NAD(+)] to synthesize sn-glycerol 3-phosphate. Second, the mitochondrial outer membrane enzyme glycerol-3-phosphate acyltransferase esterifies an acyl-group to the sn-1 position of sn-glycerol 3-phosphate to form 1-acyl-sn-glycerol 3-phosphate (lysophosphatidic acid or LPA). Third, the enzyme 1-acyl-sn-glycerol-3-phosphate acyltransferase converts LPA into phosphatidic acid (PA or 1,2-diacyl-sn-glycerol 3-phosphate) by esterifying an acyl-group to the sn-2 position of the glycerol backbone. PA is then transferred to the inner mitochondrial membrane to continue cardiolipin synthesis. Fourth, magnesium-dependent phosphatidate cytidylyltransferase catalyzes the conversion of PA into CDP-diacylglycerol. Fifth, CDP-diacylglycerol--glycerol-3-phosphate 3-phosphatidyltransferase synthesizes phosphatidylglycerophosphate (PGP). Sixth, phosphatidylglycerophosphatase and protein-tyrosine phosphatase dephosphorylates PGP to form phosphatidylglycerol (PG). Last, cardiolipin synthase catalyzes the synthesis of cardiolipin by transferring a phosphatidyl group from a second CDP-diacylglycerol to PG. It requires a divalent metal cation cofactor. Newly synthesized cardiolipins undergo remodeling, a process carried out by the enzyme tafazzin. A mutated tafazzin gene disrupts this post-synthetic remodeling and causes Barth syndrome (BTHS), an X-linked human disease (PMID: 16973164). BTHS patients seem to lack acyl specificity and consequently, many potential cardiolipin species can exist (PMID: 16226238).

Proteins
Phosphatidate cytidylyltransferase 2 (CDS2, O95674); Cardiolipin synthase (CRLS1, Q9UJA2); CDP-diacylglycerol--glycerol-3-phosphate 3-phosphatidyltransferase, mitochondrial (PGS1, Q32NB8); Glycerol-3-phosphate acyltransferase 1, mitochondrial (GPAM, Q9HCL2); Glycerol-3-phosphate dehydrogenase [NAD(+)], cytoplasmic (GPD1, P21695); Phosphatidylglycerophosphatase and protein-tyrosine phosphatase 1 (PTPMT1, Q8WUK0); 1-acyl-sn-glycerol-3-phosphate acyltransferase epsilon (AGPAT5, Q9NUQ2)

Metabolites
Anteisopentadecanoyl-CoA; Anteisotridecanoyl-CoA; CDP-DG(a-13:0/a-15:0); CDP-DG(i-18:0/i-20:0); CL(a-13:0/a-15:0/i-18:0/i-20:0); Coenzyme A; Cytidine monophosphate; Cytidine triphosphate; Dihydroxyacetone phosphate; Glycerol 3-phosphate; Hydrogen Ion; LPA(a-13:0/0:0); NAD; NADH; PA(a-13:0/a-15:0); PG(a-13:0/a-15:0); PGP(a-13:0/a-15:0); Phosphate; Pyrophosphate; Water

Reactions and transport
1. NADH + Dihydroxyacetone phosphate + Hydrogen Ion => NAD + Glycerol 3-phosphate; enzyme: Glycerol-3-phosphate dehydrogenase [NAD(+)], cytoplasmic (GPD1)
2. Anteisotridecanoyl-CoA + Glycerol 3-phosphate => Coenzyme A + LPA(a-13:0/0:0); enzyme: Glycerol-3-phosphate acyltransferase 1, mitochondrial (GPAM)
3. Anteisopentadecanoyl-CoA + LPA(a-13:0/0:0) => Coenzyme A + PA(a-13:0/a-15:0); enzyme: 1-acyl-sn-glycerol-3-phosphate acyltransferase epsilon (AGPAT5)
4. Cytidine triphosphate + PA(a-13:0/a-15:0) => CDP-DG(a-13:0/a-15:0) + Pyrophosphate; enzyme: Phosphatidate cytidylyltransferase 2 (CDS2); EC 2.7.7.41
5. CDP-DG(a-13:0/a-15:0) + Glycerol 3-phosphate => Cytidine monophosphate + PGP(a-13:0/a-15:0); enzyme: CDP-diacylglycerol--glycerol-3-phosphate 3-phosphatidyltransferase, mitochondrial (PGS1); EC 2.7.8.5
6. Water + PGP(a-13:0/a-15:0) => PG(a-13:0/a-15:0) + Phosphate; enzyme: Phosphatidylglycerophosphatase and protein-tyrosine phosphatase 1 (PTPMT1)
7. PG(a-13:0/a-15:0) + CDP-DG(i-18:0/i-20:0) => Cytidine monophosphate + CL(a-13:0/a-15:0/i-18:0/i-20:0); enzyme: Cardiolipin synthase (CRLS1)

Linked pathways
Glycolysis via Dihydroxyacetone phosphate

References
PMID 16678169, PMID 21173190, PMID 22409430, PMID 18238778, PMID 16460752, PMID 24549054, PMID 7772607, PMID 14702039, PMID 17974005